Pathway: Carbon fixation pathways in prokaryotes - Pseudomonas fluorescens A506
KEGG pathway pfc00720
Organism: Pseudomonas fluorescens A506 (Prokaryotes > Bacteria > other Gammaproteobacteria > Pseudomonas)
Derived from the reference map by orthology, which does not show that the pathway is active here.
Class: Metabolism > Energy metabolism

Carbon fixation is an important pathway for autotrophs living in various environments. Plants and cyanobacteria fix CO2 as organic compounds using solar energy mainly by the reductive pentose phosphate cycle (also called Calvin cycle, Calvin-Benson cycle, or Calvin-Benson-Bassham cycle). There are, at least, five additional carbon fixation pathways known to exist in autotrophic bacteria and archaea, which differ in reducing compounds, energy source, and oxygen sensitivity of enzymes. (i) The reductive citric acid cycle (Arnon-Buchanan cycle) is found in microaerophiles and anaerobes, such as green sulfur bacteria. In one complete turn of this cycle, four molecules of CO2 are fixed by the enzymes that are sensitive to oxygen, resulting in the production of one molecule of oxaloacetate, which is itself an intermediate of the cycle. (ii) The reductive acetyl-CoA pathway (Wood-Ljungdahl pathway) is found in strictly anaerobic bacteria and archaea (Proteobacteria, Planctomycetes, Spirochaetes, and Euryarchaeota), some of which are methane-forming. A bifunctional enzyme, carbon monoxide dehydrogenase/acetyl-CoA synthase, catalyzes the reactions from CO2 to CO and from CO2 to a methyl group, and then to generate acetyl-CoA. (iii) The 3-hydroxypropionate bicycle is found in some green non-sulphur bacteria of the family Chloroflexaceae. In one complete turn of this bicycle, three molecules of bicarbonate are converted into one molecule of pyruvate. In addition, this bicycle provides the secondary benefit of useful intermediates for biosynthesis: acetyl-CoA, glyoxylate, and succinyl-CoA. (iv) The hydroxypropionate-hydroxybutyrate cycle is found in aerobic Crenarchaeota, Acidianus, Metallosphaera, and Sulfolobales. Some of the intermediates and the carboxylation reactions are the same as in the 3-hydroxypropionate bicycle. One complete turn of this cycle generates two molecules of acetyl-CoA, one of which is reutilized in the the cycle and the other is removed for cell material biosynthesis. (v) The dicarboxylate-hydroxybutyrate cycle was named after its intermediates: succinate (a kind of dicarboxylate) and hydroxybutyrate. This cycle has been found only in Ignicoccus hospitals, a strictly anaerobic hyperthermophilic archaea. Recent genome study suggests that this cycle may exist in Desulfurococcales (to which Ignicoccus belongs) and Thermoproteales (a taxon close to the origin of archaea). The first half of the cycle, from acetyl-CoA to succinate-CoA, corresponds to the reductive citric acid cycle and the latter half of the cycle, from succinate-CoA to two molecules of acetyl-CoA, corresponds to the hydroxypropionate-hydroxybutyrate cycle.

Reductive citrate cycle (Arnon-Buchanan cycle) (module M00173, partly present):
1. Acetyl-CoA => Pyruvate. Reaction R01196 or R10866. No gene is listed for this step.
2. Pyruvate => Phosphoenolpyruvate. ATP + Pyruvate + H2O <=> AMP + Phosphoenolpyruvate + Orthophosphate (R00199, EC 2.7.9.2). Catalysed by pyruvate, water dikinase: ppsA (PflA506_3923).
3. Phosphoenolpyruvate => Oxaloacetate. Orthophosphate + Oxaloacetate <=> H2O + Phosphoenolpyruvate + CO2 (R00345, EC 4.1.1.31). Catalysed by phosphoenolpyruvate carboxylase: PflA506_1134, ppc (PflA506_1202).
Alternative to steps 2-3: Pyruvate => Oxaloacetate. ATP + Pyruvate + HCO3- <=> ADP + Orthophosphate + Oxaloacetate (R00344, EC 6.4.1.1). Catalysed by pyruvate carboxylase subunit A: accC_1 (PflA506_5375); pyruvate carboxylase subunit B: oadA (PflA506_5374).
4. Oxaloacetate => (S)-Malate. Reaction R00342. No gene is listed for this step.
5. (S)-Malate <=> Fumarate. (S)-Malate <=> Fumarate + H2O (R01082, EC 4.2.1.2). Catalysed by fumarate hydratase, class I: PflA506_4261; fumarate hydratase, class II: fumC_2 (PflA506_0861), fumC_1 (PflA506_3627).
6. Fumarate <=> Succinate. Quinone + Succinate <=> Hydroquinone + Fumarate (R02164, EC 1.3.5.1). Catalysed by succinate dehydrogenase flavoprotein subunit: sdhA (PflA506_1839); succinate dehydrogenase iron-sulfur subunit: sdhB (PflA506_1840); succinate dehydrogenase cytochrome b subunit: sdhC (PflA506_1837); succinate dehydrogenase membrane anchor subunit: sdhD (PflA506_1838).
7. Succinate => Succinyl-CoA. ATP + Succinate + CoA <=> ADP + Orthophosphate + Succinyl-CoA (R00405, EC 6.2.1.5). Catalysed by succinyl-CoA synthetase alpha subunit: sucD (PflA506_1845); succinyl-CoA synthetase beta subunit: sucC (PflA506_1844).
8. Succinyl-CoA => 2-Oxoglutarate. Reaction R01197. No gene is listed for this step.
9. 2-Oxoglutarate => Isocitrate. Isocitrate + NADP+ <=> 2-Oxoglutarate + CO2 + NADPH + H+ (R00267, EC 1.1.1.42). Catalysed by isocitrate dehydrogenase: icd_1 (PflA506_3190), icd_2 (PflA506_3191).
10. Isocitrate => cis-Aconitate. Isocitrate <=> cis-Aconitate + H2O (R01900, EC 4.2.1.3). Catalysed by aconitate hydratase 2 / 2-methylisocitrate dehydratase: acnB (PflA506_2542); aconitate hydratase A / 2-methylisocitrate dehydratase: acnA (PflA506_1556).
11. cis-Aconitate => Citrate. Citrate <=> cis-Aconitate + H2O (R01325, EC 4.2.1.3). Catalysed by aconitate hydratase 2 / 2-methylisocitrate dehydratase: acnB; aconitate hydratase A / 2-methylisocitrate dehydratase: acnA.
12. Citrate => (3S)-Citryl-CoA. Reaction R01322. No gene is listed for this step.
13. (3S)-Citryl-CoA => Oxaloacetate + Acetyl-CoA. Reaction R00354. No gene is listed for this step.

Further reactions:
Acetyl-CoA => Malonyl-CoA. ATP + Acetyl-CoA + HCO3- <=> ADP + Orthophosphate + Malonyl-CoA (R00742, EC 6.4.1.2). Catalysed by acetyl-CoA carboxylase, biotin carboxylase subunit: accC_2 (PflA506_0597); acetyl-CoA carboxylase carboxyl transferase subunit alpha: accA (PflA506_1248); acetyl-CoA carboxylase carboxyl transferase subunit beta: accD (PflA506_3500); acetyl-CoA carboxylase biotin carboxyl carrier protein: accB (PflA506_0598).
Acetoacetyl-CoA => Acetyl-CoA. 2 Acetyl-CoA <=> CoA + Acetoacetyl-CoA (R00238, EC 2.3.1.9). Catalysed by acetyl-CoA C-acetyltransferase: PflA506_0633, PflA506_2119, PflA506_2282, PflA506_2503, PflA506_2697, PflA506_3967.
10-Formyltetrahydrofolate => 5,10-Methenyltetrahydrofolate. 5,10-Methenyltetrahydrofolate + H2O <=> 10-Formyltetrahydrofolate + H+ (R01655, EC 3.5.4.9). Catalysed by methylenetetrahydrofolate dehydrogenase (NADP+) / methenyltetrahydrofolate cyclohydrolase: folD (PflA506_3307).
5,10-Methenyltetrahydrofolate => 5,10-Methylenetetrahydrofolate. 5,10-Methylenetetrahydrofolate + NADP+ <=> 5,10-Methenyltetrahydrofolate + NADPH (R01220, EC 1.5.1.5). Catalysed by methylenetetrahydrofolate dehydrogenase (NADP+) / methenyltetrahydrofolate cyclohydrolase: folD.
5,10-Methylenetetrahydrofolate => 5-Methyltetrahydrofolate. 5-Methyltetrahydrofolate + NAD+ <=> 5,10-Methylenetetrahydrofolate + NADH + H+ (R07168, EC 1.5.1.54). Catalysed by methylenetetrahydrofolate reductase (NADH): metF (PflA506_5020).
Acetyl-CoA <=> Acetyl phosphate. Acetyl-CoA + Orthophosphate <=> CoA + Acetyl phosphate (R00230, EC 2.3.1.8). Catalysed by phosphate acetyltransferase: pta (PflA506_0751).
Acetate => Acetyl-CoA. ATP + Acetate + CoA <=> AMP + Diphosphate + Acetyl-CoA (R00235, EC 6.2.1.1). Catalysed by acetyl-CoA synthetase: PflA506_2699, acsA_1 (PflA506_4079), acsA_2 (PflA506_4537).
